A KEGG organism pathway
Organism: Streptomyces sp. VN1 (Prokaryotes > Bacteria > Actinomycetota > Streptomyces)
The steps and any description are KEGG's general ones. This genome's genes are matched to them by orthology.
Only part of this genome's gene assignments is listed here. (part 1 of 4)

Reaction sequence 1 (genes listed for only part of it)
1. Palmitoyl-CoA <=> trans-Hexadec-2-enoyl-CoA. Palmitoyl-CoA + FAD <=> trans-Hexadec-2-enoyl-CoA + FADH2 (R01279, EC 1.3.8.7). Catalysed by acyl-CoA dehydrogenase: EZV63_06680.
2. trans-Hexadec-2-enoyl-CoA <=> (S)-3-Hydroxyhexadecanoyl-CoA. (S)-3-Hydroxyhexadecanoyl-CoA <=> trans-Hexadec-2-enoyl-CoA + H2O (R04738, EC 4.2.1.17). Catalysed by enoyl-CoA hydratase: EZV63_25455.
3. (S)-3-Hydroxyhexadecanoyl-CoA <=> 3-Oxopalmitoyl-CoA. Reaction R04737.
4. 3-Oxopalmitoyl-CoA <=> Tetradecanoyl-CoA + Acetyl-CoA. Tetradecanoyl-CoA + Acetyl-CoA <=> CoA + 3-Oxopalmitoyl-CoA (R03991, EC 2.3.1.16). Catalysed by acetyl-CoA acyltransferase: EZV63_28370.
5. Tetradecanoyl-CoA <=> trans-Tetradec-2-enoyl-CoA. Tetradecanoyl-CoA + FAD <=> trans-Tetradec-2-enoyl-CoA + FADH2 (R03990, EC 1.3.8.7). Catalysed by acyl-CoA dehydrogenase: EZV63_06680.
6. trans-Tetradec-2-enoyl-CoA <=> (S)-3-Hydroxytetradecanoyl-CoA. (S)-3-Hydroxytetradecanoyl-CoA <=> trans-Tetradec-2-enoyl-CoA + H2O (R04740, EC 4.2.1.17). Catalysed by enoyl-CoA hydratase: EZV63_25455.
7. (S)-3-Hydroxytetradecanoyl-CoA <=> 3-Oxotetradecanoyl-CoA. Reaction R04739.
8. 3-Oxotetradecanoyl-CoA <=> Lauroyl-CoA + Acetyl-CoA. Lauroyl-CoA + Acetyl-CoA <=> CoA + 3-Oxotetradecanoyl-CoA (R03858, EC 2.3.1.16). Catalysed by acetyl-CoA acyltransferase: EZV63_28370.
9. Lauroyl-CoA <=> 2-trans-Dodecenoyl-CoA. Lauroyl-CoA + FAD <=> 2-trans-Dodecenoyl-CoA + FADH2 (R03857, EC 1.3.8.7). Catalysed by acyl-CoA dehydrogenase: EZV63_06680.
10. 2-trans-Dodecenoyl-CoA <=> (S)-3-Hydroxydodecanoyl-CoA. (S)-3-Hydroxydodecanoyl-CoA <=> 2-trans-Dodecenoyl-CoA + H2O (R04170, EC 4.2.1.17). Catalysed by enoyl-CoA hydratase: EZV63_25455.
11. (S)-3-Hydroxydodecanoyl-CoA <=> 3-Oxododecanoyl-CoA. Reaction R04741.
12. 3-Oxododecanoyl-CoA <=> Decanoyl-CoA + Acetyl-CoA. Decanoyl-CoA + Acetyl-CoA <=> CoA + 3-Oxododecanoyl-CoA (R04742, EC 2.3.1.16). Catalysed by acetyl-CoA acyltransferase: EZV63_28370.
13. Decanoyl-CoA <=> trans-Dec-2-enoyl-CoA. Decanoyl-CoA + FAD <=> trans-Dec-2-enoyl-CoA + FADH2 (R04754, EC 1.3.8.7). Catalysed by acyl-CoA dehydrogenase: EZV63_06680.
14. trans-Dec-2-enoyl-CoA <=> (S)-Hydroxydecanoyl-CoA. (S)-Hydroxydecanoyl-CoA <=> trans-Dec-2-enoyl-CoA + H2O (R04744, EC 4.2.1.17). Catalysed by enoyl-CoA hydratase: EZV63_25455.
15. (S)-Hydroxydecanoyl-CoA <=> 3-Oxodecanoyl-CoA. Reaction R04743.
16. 3-Oxodecanoyl-CoA <=> Octanoyl-CoA + Acetyl-CoA. Octanoyl-CoA + Acetyl-CoA <=> CoA + 3-Oxodecanoyl-CoA (R03778, EC 2.3.1.16). Catalysed by acetyl-CoA acyltransferase: EZV63_28370.
17. Octanoyl-CoA <=> trans-Oct-2-enoyl-CoA. Octanoyl-CoA + FAD <=> trans-Oct-2-enoyl-CoA + FADH2 (R03777, EC 1.3.8.7). Catalysed by acyl-CoA dehydrogenase: EZV63_06680.
18. trans-Oct-2-enoyl-CoA <=> (S)-3-Hydroxyoctanoyl-CoA. (S)-3-Hydroxyoctanoyl-CoA <=> trans-Oct-2-enoyl-CoA + H2O (R04746, EC 4.2.1.17). Catalysed by enoyl-CoA hydratase: EZV63_25455.
19. (S)-3-Hydroxyoctanoyl-CoA <=> 3-Oxooctanoyl-CoA. Reaction R04745.
20. 3-Oxooctanoyl-CoA <=> Hexanoyl-CoA + Acetyl-CoA. Hexanoyl-CoA + Acetyl-CoA <=> CoA + 3-Oxooctanoyl-CoA (R04747, EC 2.3.1.16). Catalysed by acetyl-CoA acyltransferase: EZV63_28370.
21. Hexanoyl-CoA <=> trans-Hex-2-enoyl-CoA. Hexanoyl-CoA + FAD <=> trans-Hex-2-enoyl-CoA + FADH2 (R04751, EC 1.3.8.7). Catalysed by acyl-CoA dehydrogenase: EZV63_06680.
22. trans-Hex-2-enoyl-CoA <=> (S)-Hydroxyhexanoyl-CoA. (S)-Hydroxyhexanoyl-CoA <=> trans-Hex-2-enoyl-CoA + H2O (R04749, EC 4.2.1.17). Catalysed by enoyl-CoA hydratase: EZV63_25455.
23. (S)-Hydroxyhexanoyl-CoA <=> 3-Oxohexanoyl-CoA. Reaction R04748.
24. 3-Oxohexanoyl-CoA <=> Butanoyl-CoA + Acetyl-CoA. Acetyl-CoA + Butanoyl-CoA <=> CoA + 3-Oxohexanoyl-CoA (R01177, EC 2.3.1.16). Catalysed by acetyl-CoA acyltransferase: EZV63_28370.
25. Butanoyl-CoA <=> Crotonoyl-CoA. Butanoyl-CoA + FAD <=> FADH2 + Crotonoyl-CoA (R01175, EC 1.3.8.7). Catalysed by acyl-CoA dehydrogenase: EZV63_06680.
26. Crotonoyl-CoA <=> (S)-3-Hydroxybutanoyl-CoA. (S)-3-Hydroxybutanoyl-CoA <=> Crotonoyl-CoA + H2O (R03026, EC 4.2.1.17). Catalysed by enoyl-CoA hydratase: EZV63_25455.
27. (S)-3-Hydroxybutanoyl-CoA <=> Acetoacetyl-CoA. Reaction R01975.
28. Acetoacetyl-CoA <=> Acetyl-CoA. 2 Acetyl-CoA <=> CoA + Acetoacetyl-CoA (R00238, EC 2.3.1.16). Catalysed by acetyl-CoA acyltransferase: EZV63_28370.

Reaction sequence 2
1. Pyruvate <=> (S)-2-Acetolactate. (S)-2-Acetolactate + CO2 <=> 2 Pyruvate (R00226, EC 2.2.1.6). Catalysed by acetolactate synthase I/III small subunit: ilvN (EZV63_25765).
2. (S)-2-Acetolactate <=> 3-Hydroxy-3-methyl-2-oxobutanoic acid (R05071, EC 1.1.1.86). Catalysed by ketol-acid reductoisomerase: ilvC (EZV63_25770).
3. 3-Hydroxy-3-methyl-2-oxobutanoic acid => (R)-2,3-Dihydroxy-3-methylbutanoate. (R)-2,3-Dihydroxy-3-methylbutanoate + NADP+ <=> 3-Hydroxy-3-methyl-2-oxobutanoic acid + NADPH + H+ (R04440, EC 1.1.1.86). Catalysed by ketol-acid reductoisomerase: ilvC.
Alternative to steps 2-3: (S)-2-Acetolactate => (R)-2,3-Dihydroxy-3-methylbutanoate. (R)-2,3-Dihydroxy-3-methylbutanoate + NADP+ <=> (S)-2-Acetolactate + NADPH + H+ (R04439, EC 1.1.1.86). Catalysed by ketol-acid reductoisomerase: ilvC.
4. (R)-2,3-Dihydroxy-3-methylbutanoate <=> 3-Methyl-2-oxobutanoic acid. (R)-2,3-Dihydroxy-3-methylbutanoate <=> 3-Methyl-2-oxobutanoic acid + H2O (R04441, EC 4.2.1.9). Catalysed by dihydroxy-acid dehydratase: EZV63_20165.
5. 3-Methyl-2-oxobutanoic acid <=> L-Valine. L-Valine + 2-Oxoglutarate <=> 3-Methyl-2-oxobutanoic acid + L-Glutamate (R01214, EC 2.6.1.42). Catalysed by branched-chain amino acid aminotransferase: EZV63_05945.
6. New starting compound: 2-Oxobutanoate <=> (S)-2-Aceto-2-hydroxybutanoate. Pyruvate + 2-Oxobutanoate <=> (S)-2-Aceto-2-hydroxybutanoate + CO2 (R08648, EC 2.2.1.6). Catalysed by acetolactate synthase I/III small subunit: ilvN.
7. (S)-2-Aceto-2-hydroxybutanoate <=> (R)-3-Hydroxy-3-methyl-2-oxopentanoate (R05069, EC 1.1.1.86). Catalysed by ketol-acid reductoisomerase: ilvC.
8. (R)-3-Hydroxy-3-methyl-2-oxopentanoate => (R)-2,3-Dihydroxy-3-methylpentanoate. (R)-2,3-Dihydroxy-3-methylpentanoate + NADP+ <=> (R)-3-Hydroxy-3-methyl-2-oxopentanoate + NADPH + H+ (R05068, EC 1.1.1.86). Catalysed by ketol-acid reductoisomerase: ilvC.
9. (R)-2,3-Dihydroxy-3-methylpentanoate <=> (S)-3-Methyl-2-oxopentanoic acid. (R)-2,3-Dihydroxy-3-methylpentanoate <=> (S)-3-Methyl-2-oxopentanoic acid + H2O (R05070, EC 4.2.1.9). Catalysed by dihydroxy-acid dehydratase: EZV63_20165.
10. (S)-3-Methyl-2-oxopentanoic acid <=> L-Isoleucine. L-Isoleucine + 2-Oxoglutarate <=> (S)-3-Methyl-2-oxopentanoic acid + L-Glutamate (R02199, EC 2.6.1.42). Catalysed by branched-chain amino acid aminotransferase: EZV63_05945.

Reaction sequence 3 (genes listed for only part of it)
1. 5-Phospho-alpha-D-ribose 1-diphosphate <=> 1-(5-Phospho-D-ribosyl)-ATP. Reaction R01071.
2. 1-(5-Phospho-D-ribosyl)-ATP <=> Phosphoribosyl-AMP. Reaction R04035.
3. Phosphoribosyl-AMP <=> 5-(5-Phospho-D-ribosylaminoformimino)-1-(5-phosphoribosyl)-imidazole-4-carboxamide. Phosphoribosyl-AMP + H2O <=> 5-(5-Phospho-D-ribosylaminoformimino)-1-(5-phosphoribosyl)-imidazole-4-carboxamide (R04037, EC 3.5.4.19). Catalysed by phosphoribosyl-AMP cyclohydrolase: hisI (EZV63_08380).
4. 5-(5-Phospho-D-ribosylaminoformimino)-1-(5-phosphoribosyl)-imidazole-4-carboxamide <=> N-(5'-Phospho-D-1'-ribulosylformimino)-5-amino-1-(5''-phospho-D-ribosyl)-4-imidazolecarboxamide. Reaction R04640.
5. N-(5'-Phospho-D-1'-ribulosylformimino)-5-amino-1-(5''-phospho-D-ribosyl)-4-imidazolecarboxamide <=> D-erythro-1-(Imidazol-4-yl)glycerol 3-phosphate. N-(5'-Phospho-D-1'-ribulosylformimino)-5-amino-1-(5''-phospho-D-ribosyl)-4-imidazolecarboxamide + L-Glutamine <=> D-erythro-1-(Imidazol-4-yl)glycerol 3-phosphate + 1-(5'-Phosphoribosyl)-5-amino-4-imidazolecarboxamide + L-Glutamate (R04558, EC 4.3.2.10). Catalysed by imidazole glycerol-phosphate synthase subunit HisF: hisF (EZV63_08395); imidazole glycerol-phosphate synthase subunit HisH: hisH (EZV63_08410).
6. D-erythro-1-(Imidazol-4-yl)glycerol 3-phosphate <=> 3-(Imidazol-4-yl)-2-oxopropyl phosphate. D-erythro-1-(Imidazol-4-yl)glycerol 3-phosphate <=> 3-(Imidazol-4-yl)-2-oxopropyl phosphate + H2O (R03457, EC 4.2.1.19). Catalysed by imidazoleglycerol-phosphate dehydratase: hisB (EZV63_08415).
7. 3-(Imidazol-4-yl)-2-oxopropyl phosphate <=> L-Histidinol phosphate. Reaction R03243.
8. L-Histidinol phosphate <=> L-Histidinol. L-Histidinol phosphate + H2O <=> L-Histidinol + Orthophosphate (R03013, EC 3.1.3.15). Catalysed by histidinol-phosphatase: hisN (EZV63_24215).
9. L-Histidinol <=> L-Histidinal. L-Histidinol + NAD+ <=> L-Histidinal + NADH + H+ (R03012, EC 1.1.1.23). Catalysed by histidinol dehydrogenase: hisD (EZV63_08425).
10. L-Histidinal <=> L-Histidine. L-Histidinal + H2O + NAD+ <=> L-Histidine + NADH + H+ (R01163, EC 1.1.1.23). Catalysed by histidinol dehydrogenase: hisD.

Reaction sequence 4 (genes listed for only part of it)
1. D-Fructose 6-phosphate + D-Glyceraldehyde 3-phosphate <=> D-Erythrose 4-phosphate + D-Xylulose 5-phosphate (R01067, EC 2.2.1.1). Catalysed by transketolase: EZV63_07830.
2. D-Erythrose 4-phosphate + D-Fructose 6-phosphate <=> Sedoheptulose 7-phosphate + D-Glyceraldehyde 3-phosphate. Sedoheptulose 7-phosphate + D-Glyceraldehyde 3-phosphate <=> D-Erythrose 4-phosphate + D-Fructose 6-phosphate (R08575, EC 2.2.1.2). Catalysed by transaldolase: tal (EZV63_07835), tal (EZV63_31650).
3. Sedoheptulose 7-phosphate + D-Glyceraldehyde 3-phosphate <=> D-Ribose 5-phosphate + D-Xylulose 5-phosphate (R01641, EC 2.2.1.1). Catalysed by transketolase: EZV63_07830.
4. D-Xylulose 5-phosphate <=> D-Ribulose 5-phosphate. D-Ribulose 5-phosphate <=> D-Xylulose 5-phosphate (R01529, EC 5.1.3.1). Catalysed by ribulose-phosphate 3-epimerase: rpe (EZV63_05530).
5. D-Ribulose 5-phosphate <=> D-Ribose 5-phosphate. Reaction R01056.

Reaction sequence 5 (genes listed for only part of it)
1. Xanthine <=> Urate. Reaction R02103 or R02107.
2. Urate <=> 5-Hydroxyisourate. Urate + Oxygen + H2O <=> 5-Hydroxyisourate + Hydrogen peroxide (R02106, EC 1.7.3.3). Catalysed by urate oxidase: pucL (EZV63_29425).
3. 5-Hydroxyisourate <=> 5-Hydroxy-2-oxo-4-ureido-2,5-dihydro-1H-imidazole-5-carboxylate. 5-Hydroxyisourate + H2O <=> 5-Hydroxy-2-oxo-4-ureido-2,5-dihydro-1H-imidazole-5-carboxylate (R06601, EC 3.5.2.17). Catalysed by 5-hydroxyisourate hydrolase: uraH (EZV63_29420).
4. 5-Hydroxy-2-oxo-4-ureido-2,5-dihydro-1H-imidazole-5-carboxylate <=> (S)-Allantoin. Reaction R06604.
5. (S)-Allantoin <=> Allantoate. (S)-Allantoin + H2O <=> Allantoate (R02425, EC 3.5.2.5). Catalysed by allantoinase: allB (EZV63_29535).
6. Allantoate <=> Urea. Allantoate + H2O <=> (S)-Ureidoglycolate + Urea (R02422, EC 3.5.3.4). Catalysed by allantoicase: alc (EZV63_29540).

Reaction sequence 6
1. Glycine + Lipoylprotein <=> [Protein]-S8-aminomethyldihydrolipoyllysine + CO2 (R03425, EC 1.4.4.2). Catalysed by glycine cleavage system P protein (glycine dehydrogenase): gcvP (EZV63_05065).
2. [Protein]-S8-aminomethyldihydrolipoyllysine + Tetrahydrofolate <=> Dihydrolipoylprotein + 5,10-Methylenetetrahydrofolate + Ammonia (R04125, EC 2.1.2.10). Catalysed by glycine cleavage system T protein (aminomethyltransferase): gcvT (EZV63_25520).
3. Dihydrolipoylprotein <=> Lipoylprotein. Dihydrolipoylprotein + NAD+ <=> Lipoylprotein + NADH + H+ (R03815, EC 1.8.1.4). Catalysed by dihydrolipoyl dehydrogenase: lpdA (EZV63_09050).
4. From the substrate of step 2: Glycine + Tetrahydrofolate <=> Ammonia + 5,10-Methylenetetrahydrofolate. Glycine + Tetrahydrofolate + NAD+ <=> 5,10-Methylenetetrahydrofolate + Ammonia + CO2 + NADH + H+ (R01221, EC 1.4.1.27). Catalysed by glycine cleavage system P protein (glycine dehydrogenase): gcvP; dihydrolipoyl dehydrogenase: lpdA; glycine cleavage system T protein (aminomethyltransferase): gcvT; glycine cleavage system H protein: gcvH (EZV63_25515).

Reaction sequence 7
1. Octanoyl-[acp] <=> [Lipoyl-carrier protein E2]-N6-octanoyl-L-lysine. Octanoyl-[acp] + Lipoyl-carrier protein E2 <=> [Lipoyl-carrier protein E2]-N6-octanoyl-L-lysine + Acyl-carrier protein (R12427, EC 2.3.1.181). Catalysed by lipoyl(octanoyl) transferase: lipB (EZV63_09120).
2. [Lipoyl-carrier protein E2]-N6-octanoyl-L-lysine <=> Enzyme N6-(dihydrolipoyl)lysine. [Lipoyl-carrier protein E2]-N6-octanoyl-L-lysine + [Fe-S] cluster scaffold protein carrying a [4Fe-4S]2+ cluster + 2 S-Adenosyl-L-methionine + 2 Reduced [2Fe-2S] ferredoxin + 8 H+ <=> Enzyme N6-(dihydrolipoyl)lysine + [Fe-S] cluster scaffold protein + 2 Hydrogen sulfide + 4 Fe2+ + 2 L-Methionine + 2 5'-Deoxyadenosine + 2 Oxidized [2Fe-2S] ferredoxin (R12423, EC 2.8.1.8). Catalysed by lipoyl synthase: lipA (EZV63_09125).
3. From the substrate of step 1: Octanoyl-[acp] <=> [Glycine cleavage system H]-N6-octanoyl-L-lysine. Octanoyl-[acp] + Glycine cleavage system H <=> [Glycine cleavage system H]-N6-octanoyl-L-lysine + Acyl-carrier protein (R12428, EC 2.3.1.181). Catalysed by lipoyl(octanoyl) transferase: lipB.
4. [Glycine cleavage system H]-N6-octanoyl-L-lysine <=> Dihydrolipoylprotein. [Glycine cleavage system H]-N6-octanoyl-L-lysine + [Fe-S] cluster scaffold protein carrying a [4Fe-4S]2+ cluster + 2 S-Adenosyl-L-methionine + 2 Reduced [2Fe-2S] ferredoxin + 8 H+ <=> Dihydrolipoylprotein + [Fe-S] cluster scaffold protein + 2 Hydrogen sulfide + 4 Fe2+ + 2 L-Methionine + 2 5'-Deoxyadenosine + 2 Oxidized [2Fe-2S] ferredoxin (R12424, EC 2.8.1.8). Catalysed by lipoyl synthase: lipA.

Reaction sequence 8 (genes listed for only part of it)
1. Oxaloacetate + Acetyl-CoA <=> Citrate. Reaction R00351.
2. Citrate <=> Isocitrate. Citrate <=> cis-Aconitate + H2O (R01325, EC 4.2.1.3). Catalysed by aconitate hydratase A / 2-methylisocitrate dehydratase: acnA (EZV63_28285). Then: Isocitrate <=> cis-Aconitate + H2O (R01900, EC 4.2.1.3). Catalysed by aconitate hydratase A / 2-methylisocitrate dehydratase: acnA. Alternatively: Citrate <=> Isocitrate (R01324, EC 4.2.1.3). Catalysed by aconitate hydratase A / 2-methylisocitrate dehydratase: acnA.
3. Isocitrate <=> 2-Oxoglutarate. Reaction R01899 then R00268 or R00267 or R00709.

Reaction sequence 9 (genes listed for only part of it)
1. L-Valine <=> 3-Methyl-2-oxobutanoic acid. Reaction R01214 (EZV63_05945), as in step 5 of reaction sequence 2.
2. 3-Methyl-2-oxobutanoic acid <=> 2-Dehydropantoate. 5,10-Methylenetetrahydrofolate + 3-Methyl-2-oxobutanoic acid + H2O <=> Tetrahydrofolate + 2-Dehydropantoate (R01226, EC 2.1.2.11). Catalysed by 3-methyl-2-oxobutanoate hydroxymethyltransferase: panB (EZV63_09400).
3. 2-Dehydropantoate <=> (R)-Pantoate. Reaction R02472.
4. New starting compound: L-Aspartate <=> beta-Alanine. L-Aspartate <=> beta-Alanine + CO2 (R00489, EC 4.1.1.11). Catalysed by aspartate 1-decarboxylase: EZV63_33005.
5. (R)-Pantoate + beta-Alanine <=> Pantothenate. Reaction R02473.

Reaction sequence 10 (genes listed for only part of it)
1. D-Galactose <=> alpha-D-Galactose. Reaction R10619.
2. alpha-D-Galactose <=> alpha-D-Galactose 1-phosphate. ATP + alpha-D-Galactose <=> ADP + alpha-D-Galactose 1-phosphate (R01092, EC 2.7.1.6). Catalysed by galactokinase: galK (EZV63_14040).
3. alpha-D-Galactose 1-phosphate + UDP-glucose <=> UDP-alpha-D-galactose + D-Glucose 1-phosphate. UDP-glucose + alpha-D-Galactose 1-phosphate <=> D-Glucose 1-phosphate + UDP-alpha-D-galactose (R00955, EC 2.7.7.12). Catalysed by UDPglucose--hexose-1-phosphate uridylyltransferase: galT (EZV63_14050).
4. UDP-alpha-D-galactose <=> UDP-glucose. UDP-glucose <=> UDP-alpha-D-galactose (R00291, EC 5.1.3.2). Catalysed by UDP-glucose 4-epimerase: galE (EZV63_13290).

Reaction sequence 11 (genes listed for only part of it)
1. D-Fructose 6-phosphate <=> D-Glucosamine 6-phosphate. L-Glutamine + D-Fructose 6-phosphate <=> L-Glutamate + D-Glucosamine 6-phosphate (R00768, EC 2.6.1.16). Catalysed by glutamine---fructose-6-phosphate transaminase (isomerizing): glmS (EZV63_12210), glmS (EZV63_22005).
2. D-Glucosamine 6-phosphate <=> alpha-D-Glucosamine 1-phosphate. Reaction R02060.
3. alpha-D-Glucosamine 1-phosphate <=> N-Acetyl-alpha-D-glucosamine 1-phosphate. Acetyl-CoA + alpha-D-Glucosamine 1-phosphate <=> CoA + N-Acetyl-alpha-D-glucosamine 1-phosphate (R05332, EC 2.3.1.157). Catalysed by bifunctional UDP-N-acetylglucosamine pyrophosphorylase / glucosamine-1-phosphate N-acetyltransferase: glmU (EZV63_13940).
4. N-Acetyl-alpha-D-glucosamine 1-phosphate <=> UDP-N-acetyl-alpha-D-glucosamine. UTP + N-Acetyl-alpha-D-glucosamine 1-phosphate <=> Diphosphate + UDP-N-acetyl-alpha-D-glucosamine (R00416, EC 2.7.7.23). Catalysed by bifunctional UDP-N-acetylglucosamine pyrophosphorylase / glucosamine-1-phosphate N-acetyltransferase: glmU.

Reaction sequence 12 (genes listed for only part of it)
1. Ammonia <=> L-Glutamine. Reaction R00253.
2. L-Glutamine <=> Carbamoyl phosphate. 2 ATP + L-Glutamine + HCO3- + H2O <=> 2 ADP + Orthophosphate + L-Glutamate + Carbamoyl phosphate (R00575, EC 6.3.5.5). Catalysed by carbamoyl-phosphate synthase large subunit: carB (EZV63_05620); carbamoyl-phosphate synthase small subunit: carA (EZV63_05625).
3. Carbamoyl phosphate <=> L-Citrulline. Carbamoyl phosphate + L-Ornithine <=> Orthophosphate + L-Citrulline (R01398, EC 2.1.3.3). Catalysed by ornithine carbamoyltransferase: argF (EZV63_28060).
4. L-Citrulline <=> N-(L-Arginino)succinate. ATP + L-Citrulline + L-Aspartate <=> AMP + Diphosphate + N-(L-Arginino)succinate (R01954, EC 6.3.4.5). Catalysed by argininosuccinate synthase: argG (EZV63_03405).
5. N-(L-Arginino)succinate <=> L-Arginine. Reaction R01086.
6. L-Arginine <=> CO2 + Ammonia. Reaction R13308.

Reaction sequence 13 (genes listed for only part of it)
1. Sulfate <=> Adenylyl sulfate. ATP + Sulfate <=> Diphosphate + Adenylyl sulfate (R00529, EC 2.7.7.4). Catalysed by sulfate adenylyltransferase subunit 2: cysD (EZV63_28855).
2. Adenylyl sulfate <=> 3'-Phosphoadenylyl sulfate. ATP + Adenylyl sulfate <=> ADP + 3'-Phosphoadenylyl sulfate (R00509, EC 2.7.1.25). Catalysed by adenylylsulfate kinase: cysC (EZV63_28860).
3. 3'-Phosphoadenylyl sulfate <=> Sulfite. Reaction R02021.
4. Sulfite <=> Hydrogen sulfide. Reaction R00858 or R00859.

Reaction sequence 14 (genes listed for only part of it)
1. alpha-D-Glucose <=> alpha-D-Glucose 6-phosphate. ATP + alpha-D-Glucose <=> ADP + alpha-D-Glucose 6-phosphate (R01786, EC 2.7.1.2). Catalysed by glucokinase: EZV63_03350, EZV63_28905.
2. alpha-D-Glucose 6-phosphate <=> D-Glucose 1-phosphate. Reaction R00959.
3. D-Glucose 1-phosphate <=> UDP-glucose. UTP + D-Glucose 1-phosphate <=> Diphosphate + UDP-glucose (R00289, EC 2.7.7.9). Catalysed by UTP--glucose-1-phosphate uridylyltransferase: galU (EZV63_11120), galU (EZV63_14350).

Reaction sequence 15 (genes listed for only part of it)
1. 3-Methyl-2-oxobutanoic acid + Acetyl-CoA <=> alpha-Isopropylmalate. Reaction R01213.
2. alpha-Isopropylmalate => (2R,3S)-3-Isopropylmalate. alpha-Isopropylmalate <=> 2-Isopropylmaleate + H2O (R03968, EC 4.2.1.33). Catalysed by 3-isopropylmalate/(R)-2-methylmalate dehydratase large subunit: leuC (EZV63_25965); 3-isopropylmalate/(R)-2-methylmalate dehydratase small subunit: leuD (EZV63_25970). Then: (2R,3S)-3-Isopropylmalate <=> 2-Isopropylmaleate + H2O (R04001, EC 4.2.1.33). Catalysed by 3-isopropylmalate/(R)-2-methylmalate dehydratase large subunit: leuC; 3-isopropylmalate/(R)-2-methylmalate dehydratase small subunit: leuD.
3. (2R,3S)-3-Isopropylmalate <=> 4-Methyl-2-oxopentanoate. Reaction R04426 then R01652.

Reaction sequence 16 (genes listed for only part of it)
1. L-Ornithine <=> L-Glutamate 5-semialdehyde. Reaction R00667.
2. L-Glutamate 5-semialdehyde <=> (S)-1-Pyrroline-5-carboxylate. L-Glutamate 5-semialdehyde <=> (S)-1-Pyrroline-5-carboxylate + H2O (R03314). Non-enzymatic.
3. (S)-1-Pyrroline-5-carboxylate <=> L-Proline. L-Proline + NAD+ <=> (S)-1-Pyrroline-5-carboxylate + NADH + H+ (R01248, EC 1.5.1.2). Catalysed by pyrroline-5-carboxylate reductase: proC (EZV63_20210). Alternatively: L-Proline + NADP+ <=> (S)-1-Pyrroline-5-carboxylate + NADPH + H+ (R01251, EC 1.5.1.2). Catalysed by pyrroline-5-carboxylate reductase: proC.
4. L-Proline <=> (S)-1-Pyrroline-5-carboxylate. Reaction R01253.

Reaction sequence 17 (genes listed for only part of it)
1. beta-D-Glucose 6-phosphate <=> D-Glucono-1,5-lactone 6-phosphate. Reaction R02736 or R10907.
2. D-Glucono-1,5-lactone 6-phosphate <=> 6-Phospho-D-gluconate. D-Glucono-1,5-lactone 6-phosphate + H2O <=> 6-Phospho-D-gluconate (R02035, EC 3.1.1.31). Catalysed by 6-phosphogluconolactonase: pgl (EZV63_07850); 6-phosphogluconolactonase: EZV63_34020.
3. 6-Phospho-D-gluconate <=> D-Ribulose 5-phosphate. 6-Phospho-D-gluconate + NADP+ <=> D-Ribulose 5-phosphate + CO2 + NADPH + H+ (R01528, EC 1.1.1.44). Catalysed by 6-phosphogluconate dehydrogenase: gnd (EZV63_17695), gnd (EZV63_31630), gndA (EZV63_33015). Alternatively: 6-Phospho-D-gluconate + NAD+ <=> D-Ribulose 5-phosphate + CO2 + NADH + H+ (R10221, EC 1.1.1.343). Catalysed by 6-phosphogluconate dehydrogenase: gnd, gndA.
4. D-Ribulose 5-phosphate <=> D-Xylulose 5-phosphate. Reaction R01529 (rpe), as in step 4 of reaction sequence 4.
5. From the product of step 3: D-Ribulose 5-phosphate <=> D-Ribose 5-phosphate. Reaction R01056.
6. D-Ribose 5-phosphate + D-Xylulose 5-phosphate <=> Sedoheptulose 7-phosphate + D-Glyceraldehyde 3-phosphate. Reaction R01641 (EZV63_07830), as in step 3 of reaction sequence 4.
7. Sedoheptulose 7-phosphate + D-Glyceraldehyde 3-phosphate <=> D-Erythrose 4-phosphate + D-Fructose 6-phosphate. Reaction R08575 (tal), as in step 2 of reaction sequence 4.
8. D-Erythrose 4-phosphate + D-Xylulose 5-phosphate <=> D-Fructose 6-phosphate + D-Glyceraldehyde 3-phosphate. Reaction R01067 (EZV63_07830), as in step 1 of reaction sequence 4.
9. D-Fructose 6-phosphate <=> alpha-D-Glucose 6-phosphate. Reaction R13199.
10. alpha-D-Glucose 6-phosphate <=> beta-D-Glucose 6-phosphate. Reaction R02739.

Reaction sequence 18 (genes listed for only part of it)
1. L-Leucine <=> 4-Methyl-2-oxopentanoate. L-Leucine + 2-Oxoglutarate <=> 4-Methyl-2-oxopentanoate + L-Glutamate (R01090, EC 2.6.1.42). Catalysed by branched-chain amino acid aminotransferase: EZV63_05945.
2. 4-Methyl-2-oxopentanoate + Enzyme N6-(lipoyl)lysine => [Dihydrolipoyllysine-residue (2-methylpropanoyl)transferase] S-(3-methylbutanoyl)dihydrolipoyllysine. 4-Methyl-2-oxopentanoate + Thiamin diphosphate <=> 3-Methyl-1-hydroxybutyl-ThPP + CO2 (R07601, EC 1.2.4.4). Catalysed by 2-oxoisovalerate dehydrogenase E1 component subunit alpha: pdhA (EZV63_13300), pdhA (EZV63_18000). Then: 3-Methyl-1-hydroxybutyl-ThPP + Enzyme N6-(lipoyl)lysine <=> [Dihydrolipoyllysine-residue (2-methylpropanoyl)transferase] S-(3-methylbutanoyl)dihydrolipoyllysine + Thiamin diphosphate (R07602, EC 1.2.4.4). Catalysed by 2-oxoisovalerate dehydrogenase E1 component subunit alpha: pdhA.
3. [Dihydrolipoyllysine-residue (2-methylpropanoyl)transferase] S-(3-methylbutanoyl)dihydrolipoyllysine <=> 3-Methylbutanoyl-CoA + Enzyme N6-(dihydrolipoyl)lysine. Reaction R04097.
4. Enzyme N6-(dihydrolipoyl)lysine <=> Enzyme N6-(lipoyl)lysine. Enzyme N6-(dihydrolipoyl)lysine + NAD+ <=> Enzyme N6-(lipoyl)lysine + NADH + H+ (R07618, EC 1.8.1.4). Catalysed by dihydrolipoyl dehydrogenase: lpdA.
5. From the product of step 3: 3-Methylbutanoyl-CoA <=> 3-Methylcrotonyl-CoA. 3-Methylbutanoyl-CoA + FAD <=> 3-Methylcrotonyl-CoA + FADH2 (R04095, EC 1.3.8.7). Catalysed by acyl-CoA dehydrogenase: EZV63_06680.
6. 3-Methylcrotonyl-CoA <=> 3-Methylglutaconyl-CoA. Reaction R04138.
7. 3-Methylglutaconyl-CoA <=> (S)-3-Hydroxy-3-methylglutaryl-CoA. Reaction R02085.
8. (S)-3-Hydroxy-3-methylglutaryl-CoA <=> Acetoacetate. (S)-3-Hydroxy-3-methylglutaryl-CoA <=> Acetyl-CoA + Acetoacetate (R01360, EC 4.1.3.4). Catalysed by hydroxymethylglutaryl-CoA lyase: EZV63_24175.

Reaction sequence 19 (genes listed for only part of it)
1. Cob(II)yrinate a,c diamide <=> Adenosyl cobyrinate a,c diamide. 2 ATP + 2 Cob(II)yrinate a,c diamide + [Reduced NADPH---hemoprotein reductase] <=> 2 Triphosphate + 2 Adenosyl cobyrinate a,c diamide + [Oxidized NADPH---hemoprotein reductase] (R12184, EC 2.5.1.17). Catalysed by cob(I)alamin adenosyltransferase: cobO (EZV63_07460).
2. Adenosyl cobyrinate a,c diamide <=> Adenosyl cobyrinate hexaamide. Reaction R05225.
3. Adenosyl cobyrinate hexaamide <=> Adenosyl cobinamide. Reaction R07302.
4. Adenosyl cobinamide <=> Adenosyl cobinamide phosphate. Adenosyl cobinamide + ATP <=> Adenosyl cobinamide phosphate + ADP (R05221, EC 2.7.1.156). Catalysed by adenosylcobinamide kinase / adenosylcobinamide-phosphate guanylyltransferase: EZV63_09020. Alternatively: Adenosyl cobinamide + GTP <=> Adenosyl cobinamide phosphate + GDP (R06558, EC 2.7.1.156). Catalysed by adenosylcobinamide kinase / adenosylcobinamide-phosphate guanylyltransferase: EZV63_09020.
5. Adenosyl cobinamide phosphate <=> Adenosine-GDP-cobinamide. Adenosyl cobinamide phosphate + GTP <=> Adenosine-GDP-cobinamide + Diphosphate (R05222, EC 2.7.7.62). Catalysed by adenosylcobinamide kinase / adenosylcobinamide-phosphate guanylyltransferase: EZV63_09020.

Name of this pathway: Metabolic pathways - Streptomyces sp. VN1
KEGG pathway strv01100
Class: Pathway map
